Cardiolipin Biosynthesis CL(18:0/20:3(11Z,14Z,17Z)/22:5(7Z,10Z,13Z,16Z,19Z)/20:2(11Z,14Z)) (SMP0332332)

Organism: Mus musculus
Category: Metabolite Pathway / Metabolic

Reactions among these elements:
1. Dihydroxyacetone phosphate + NADH => Glycerol 3-phosphate + NAD; catalysed by Glycerol-3-phosphate dehydrogenase [NAD(+)], cytoplasmic (Gpd1)

Proteins:
Glycerol-3-phosphate dehydrogenase [NAD(+)], cytoplasmic (Gpd1, P13707); Glycerol-3-phosphate dehydrogenase [NAD(+)], cytoplasmic (Gpd1, Q5DTS5); 1-Acyl-sn-glycerol-3-phosphate acyltransferase epsilon (Agpat5, Q9D1E8); 1-acyl-sn-glycerol-3-phosphate acyltransferase epsilon (Agpat5, Q8CGN6); Phosphatidate cytidylyltransferase 2 (Cds2, Q99L43); Phosphatidate cytidylyltransferase 2 (Cds2, Q6NSU1); CDP-diacylglycerol--glycerol-3-phosphate 3-phosphatidyltransferase, mitochondrial (Pgs1, Q8BHF7); CDP-diacylglycerol--glycerol-3-phosphate 3-phosphatidyltransferase, mitochondrial (Pgs1, Q8R4R7); Phosphatidylglycerophosphatase and protein-tyrosine phosphatase 1 (Ptpmt1, Q66GT5); Phosphatidylglycerophosphatase and protein-tyrosine phosphatase 1 (Ptpmt1, Q9D622); Glycerol-3-phosphate acyltransferase; Cardiolipin synthase

Genes in the diagram:
Gpam, Crls1

Metabolites:
Coenzyme A; Cytidine monophosphate; Cytidine triphosphate; Dihydroxyacetone phosphate; Eicosatrienoyl-CoA; Glycerol 3-phosphate; Heptadecanoyl-CoA; Hydrogen Ion; LysoPA(18:0/0:0); NAD; NADH; PG(16:0/16:0); Phosphate; Pyrophosphate; Water

Description:
Cardiolipin (CL) is an important component of the inner mitochondrial membrane where it constitutes about 20% of the total lipid composition. It is essential for the optimal function of numerous enzymes that are involved in mitochondrial energy metabolism (Wikipedia). Cardiolipin biosynthesis occurs mainly in the mitochondria, but there also exists an alternative synthesis route for CDP-diacylglycerol that takes place in the endoplasmic reticulum. This second route may supplement this pathway. All membrane-localized enzymes are coloured dark green in the image. First, dihydroxyacetone phosphate (or glycerone phosphate) from glycolysis is used by the cytosolic enzyme glycerol-3-phosphate dehydrogenase [NAD(+)] to synthesize sn-glycerol 3-phosphate. Second, the mitochondrial outer membrane enzyme glycerol-3-phosphate acyltransferase esterifies an acyl-group to the sn-1 position of sn-glycerol 3-phosphate to form 1-acyl-sn-glycerol 3-phosphate (lysophosphatidic acid or LPA). Third, the enzyme 1-acyl-sn-glycerol-3-phosphate acyltransferase converts LPA into phosphatidic acid (PA or 1,2-diacyl-sn-glycerol 3-phosphate) by esterifying an acyl-group to the sn-2 position of the glycerol backbone. PA is then transferred to the inner mitochondrial membrane to continue cardiolipin synthesis. Fourth, magnesium-dependent phosphatidate cytidylyltransferase catalyzes the conversion of PA into CDP-diacylglycerol. Fifth, CDP-diacylglycerol--glycerol-3-phosphate 3-phosphatidyltransferase synthesizes phosphatidylglycerophosphate (PGP). Sixth, phosphatidylglycerophosphatase and protein-tyrosine phosphatase dephosphorylates PGP to form phosphatidylglycerol (PG). Last, cardiolipin synthase catalyzes the synthesis of cardiolipin by transferring a phosphatidyl group from a second CDP-diacylglycerol to PG. It requires a divalent metal cation cofactor.

References:
PMID 3027100, PMID 3755721, PMID 3015943, PMID 1721057, PMID 16682971, PMID 16141072